One subsystem of 936153.3 (emmamglass/PATHGENN), a genome-scale metabolic model of Enterococcus faecalis 62: 12 reactions and 11 genes.
The model file names no subsystems; reactions are grouped by the subsystem or pathway that their identifiers have in BiGG, VMH, KEGG or MetaCyc, so a group may be only a fragment of its pathway.
Gene identifiers with a prefix, such as efl:EF62_1657, appear to be sequence matches in KEGG and can belong to other species.

reaction | equation | compartment | EC | gene rule | PMID
Acetolactate Synthase | 2 Pyruvate + H+ -> ALCTT + CO2 | cytosol | 2.2.1.6 | efl:EF62_1657 | -
CoA:apo-[acyl-carrier-protein] pantetheinephosphotransferase | apo-ACP + CoA <-> ACP + Adenosine 3-5-bisphosphate | cytosol | 2.7.8.-, 2.7.8.7 | efl:EF62_1220 | -
ATP:pantothenate 4'-phosphotransferase | Pantetheine + ATP <-> Phosphopantetheine + ADP + H+ | cytosol | 2.7.1.33, 2.7.1.34 | efa:EF0168 | -
Pantetheine-Phosphate Adenylyltransferase | ATP + Phosphopantetheine -> PPi + Dephospho-CoA | cytosol | 2.7.7.3 | efa:EF2451 | -
Dephospho-Coa Kinase | ATP + Dephospho-CoA -> ADP + CoA + H+ | cytosol | 2.7.1.24 | efl:EF62_1254 | -
ATP:pantothenate 4'-phosphotransferase | N-Pantothenoylcysteine + ATP <-> ADP + H+ + (R)-4'-Phosphopantothenoyl-L-cysteine | cytosol | 2.7.1.33 | efa:EF0168 | -
N-[(R)-4'-Phosphopantothenoyl]-L-cysteine carboxy-lyase | (R)-4'-Phosphopantothenoyl-L-cysteine + H+ -> CO2 + Phosphopantetheine | cytosol | 4.1.1.36 | efl:EF62_2817 | -
(R)-Pantoate:NADP+ 2-oxidoreductase | Pantoate + NADP <-> 2-Dehydropantoate + NADPH + H+ | cytosol | 1.1.1.169 | efl:EF62_2033 or efl:EF62_0814 or efl:EF62_2664 | -
3-CH3-2-OXOBUTANOATE-OH-CH3-XFER-RXN | H2O + 3-Methyl-2-oxobutanoate + 5-10-Methylenetetrahydrofolate <-> Tetrahydrofolate + 2-Dehydropantoate | cytosol | 2.1.2.11 | efa:EF1860 | -
ATP:pantothenate 4-phosphotransferase | H2O [cytosol] + ATP [cytosol] + PAN [extracellular] -> ADP [cytosol] + Phosphate [cytosol] + H+ [cytosol] + PAN [cytosol] | several | - | - | -
ATP:pantothenate 4'-phosphotransferase | PAN + ATP <-> ADP + H+ + 4-phosphopantothenate | cytosol | 2.7.1.33 | efa:EF0168 | -
(R)-4'-Phosphopantothenate:L-Cysteine Ligase | 4-phosphopantothenate + CTP + L-Cysteine -> (R)-4'-Phosphopantothenoyl-L-cysteine + PPi + CMP + 2 H+ | cytosol | 6.3.2.5 | efl:EF62_2816 | -

Genes: efl:EF62_2816, efl:EF62_1657, efl:EF62_1220, efa:EF0168, efl:EF62_2033, efl:EF62_0814, efl:EF62_2664, efa:EF2451, efl:EF62_1254, efa:EF1860, efl:EF62_2817

Subsystem: Pantothenate and CoA biosynthesis